One subsystem of AAA044N04Balanced (celawson87/reverseEcology), a genome-scale metabolic model of an organism or community that the file does not name: 65 reactions and 3 genes.

reaction | equation | compartment | EC | gene rule | PMID
10-methyl-3-oxo-undecanoyl-ACP:NADP+ oxidoreductase | H+ + NADPH + 10-methyl-3-oxo-undecanoyl-ACP <-> NADP + 10-methyl-3-hydroxy-undecanoyl-ACP | cytoplasm | 1.1.1.0 | kb|g.236173.CDS.1233 | -
10-methyl-trans-undec-2-enoyl-ACP:NAD+ oxidoreductase (A-specific) | H+ + NADH + 10-methyl-trans-undec-2-enoyl-ACP -> NAD + 10-methyl-undecanoyl-ACP | cytoplasm | 1.3.1.0 | kb|g.236173.CDS.1234 | -
Hexadecanoyl-[acyl-carrier protein]:malonyl-CoA | NAD + hexadecanoyl-acp -> H+ + NADH + (2E)-Hexadecenoyl-[acp] | cytoplasm | 1.3.1.9, 2.3.1.86 | kb|g.236173.CDS.1234 | -
10-methyl-3-oxo-dodecanoyl-ACP:NADP+ oxidoreductase | H+ + NADPH + 10-methyl-3-oxo-dodecanoyl-ACP <-> NADP + 10-methyl-3-hydroxy-dodecanoyl-ACP | cytoplasm | 1.1.1.0 | kb|g.236173.CDS.1233 | -
(3R)-3-Hydroxyoctanoyl-[acyl-carrier-protein]:NADP+ oxidoreductase | NADP + (R)-3-Hydroxyoctanoyl-[acyl-carrier protein] <-> H+ + NADPH + 3-oxooctanoyl-acp | cytoplasm | 1.1.1.100, 2.3.1.85, 2.3.1.86 | kb|g.236173.CDS.1233 | -
12-methyl-3-oxo-tetra-decanoyl-ACP:NADP+ oxidoreductase | H+ + NADPH + 12-methyl-3-oxo-tetra-decanoyl-ACP <-> NADP + 12-methyl-3-hydroxy-tetra-decanoyl-ACP | cytoplasm | 1.1.1.0 | kb|g.236173.CDS.1233 | -
(3R)-3-Hydroxytetradecanoyl-[acyl-carrier-protein]:NADP+ | NADP + HMA <-> H+ + NADPH + 3-oxotetradecanoyl-acp | cytoplasm | 1.1.1.100, 2.3.1.85, 2.3.1.86 | kb|g.236173.CDS.1233 | -
12-methyl-trans-tetra-dec-2-enoyl-ACP:NAD+ oxidoreductase (A-specific) | H+ + NADH + 12-methyl-trans-tetra-dec-2-enoyl-ACP -> NAD + 12-methyl-tetra-decanoyl-ACP | cytoplasm | 1.3.1.0 | kb|g.236173.CDS.1234 | -
12-methyl-tetra-decanoyl-ACP:[acyl-carrier-protein] transferase | CoA + 12-methyl-tetra-decanoyl-ACP <-> ACP + fa4coa | cytoplasm | 2.3.1.0 | kb|g.236173.CDS.235 | -
2-methylpropionyl-CoA:[acyl-carrier-protein] transferase | ACP + Isobutyryl-CoA <-> CoA + isobutyryl-ACP | cytoplasm | 2.3.1.0 | kb|g.236173.CDS.235 | -
hexadecanoyl-ACP:[acyl-carrier-protein] transferase | CoA + hexadecanoyl-acp <-> ACP + Palmitoyl-CoA | cytoplasm | 2.3.1.2 | kb|g.236173.CDS.235 | -
13-methyl-tetra-decanoyl-ACP:[acyl-carrier-protein] transferase | CoA + 13-methyl-tetra-decanoyl-ACP <-> ACP + fa3coa | cytoplasm | 2.3.1.0 | kb|g.236173.CDS.235 | -
malonyl-ACP:[acyl-carrier-protein] transferase | ACP + Malonyl-CoA <-> CoA + Malonyl-acyl-carrierprotein- | cytoplasm | 2.3.1.0, 2.3.1.39, 2.3.1.85, 2.3.1.86 | kb|g.236173.CDS.235 | -
14-methyl-hexa-decanoyl-ACP:[acyl-carrier-protein] transferase | CoA + 14-methyl-hexa-decanoyl-ACP <-> fa12coa + ACP | cytoplasm | 2.3.1.0 | kb|g.236173.CDS.235 | -
stearyl-ACP:[acyl-carrier-protein] transferase | CoA + Octodecanoyl-ACP <-> ACP + strcoa | cytoplasm | 2.3.1.3 | kb|g.236173.CDS.235 | -
3-methylbutanoyl-CoA:[acyl-carrier-protein] transferase | ACP + Isovaleryl-CoA <-> CoA + isovaleryl-ACP | cytoplasm | 2.3.1.0 | kb|g.236173.CDS.235 | -
14-methyl-pentadecanoyl-ACP:[acyl-carrier-protein] transferase | CoA + 14-methyl-pentadecanoyl-ACP <-> ACP + fa6coa | cytoplasm | 2.3.1.0 | kb|g.236173.CDS.235 | -
12-methyl-tridecanoyl-ACP:[acyl-carrier-protein] transferase | CoA + 12-methyl-tridecanoyl-ACP <-> ACP + fa1coa | cytoplasm | 2.3.1.0 | kb|g.236173.CDS.235 | -
2-methylbutanoyl-CoA:[acyl-carrier-protein] transferase | ACP + 2-Methylbutyryl-CoA <-> CoA + 2-methylbutyryl-ACP | cytoplasm | 2.3.1.0 | kb|g.236173.CDS.235 | -
tetradecanoyl-ACP:[acyl-carrier-protein] transferase | CoA + Myristoyl-ACP <-> ACP + Myristoyl-CoA | cytoplasm | 2.3.1.1 | kb|g.236173.CDS.235 | -
15-methyl-hexa-decanoyl-ACP:[acyl-carrier-protein] transferase | CoA + 15-methyl-hexa-decanoyl-ACP <-> ACP + fa11coa | cytoplasm | 2.3.1.0 | kb|g.236173.CDS.235 | -
Dodecanoyl-[acyl-carrier protein]:malonyl-CoA | NAD + Dodecanoyl-ACP -> H+ + NADH + (2E)-Dodecenoyl-[acp] | cytoplasm | 1.3.1.9, 2.3.1.86 | kb|g.236173.CDS.1234 | -
trans-Octodec-2-enoyl-ACP:NAD+ oxidoreductase (A-specific) | H+ + NADH + trans-Octodec-2-enoyl-ACP -> NAD + Octodecanoyl-ACP | cytoplasm | 1.3.1.0 | kb|g.236173.CDS.1234 | -
Butyryl-[acyl-carrier protein]:malonyl-CoA | NAD + Butyryl-ACP -> H+ + NADH + But-2-enoyl-[acyl-carrier protein] | cytoplasm | 1.3.1.9, 2.3.1.86 | kb|g.236173.CDS.1234 | -
(3R)-3-Hydroxyhexanoyl-[acyl-carrier-protein]:NADP+ oxidoreductase | NADP + D-3-Hydroxyhexanoyl-[acp] <-> H+ + NADPH + 3-Oxohexanoyl-[acp] | cytoplasm | 1.1.1.100, 2.3.1.85, 2.3.1.86 | kb|g.236173.CDS.1233 | -
5-methyl-3-oxo-hexanoyl-ACP:NADP+ oxidoreductase | H+ + NADPH + 5-methyl-3-oxo-hexanoyl-ACP <-> NADP + 5-methyl-3-hydroxy-hexanoyl-ACP | cytoplasm | 1.1.1.0 | kb|g.236173.CDS.1233 | -
13-methyl-trans-tetra-dec-2-enoyl-ACP:NAD+ oxidoreductase (A-specific) | H+ + NADH + 13-methyl-trans-tetra-dec-2-enoyl-ACP -> NAD + 13-methyl-tetra-decanoyl-ACP | cytoplasm | 1.3.1.0 | kb|g.236173.CDS.1234 | -
6-methyl-trans-oct-2-enoyl-ACP:NAD+ oxidoreductase (A-specific) | H+ + NADH + 6-methyl-trans-oct-2-enoyl-ACP -> NAD + 6-methyl-octanoyl-ACP | cytoplasm | 1.3.1.0 | kb|g.236173.CDS.1234 | -
10-methyl-trans-dodec-2-enoyl-ACP:NAD+ oxidoreductase (A-specific) | H+ + NADH + 10-methyl-trans-dodec-2-enoyl-ACP -> NAD + 10-methyl-dodecanoyl-ACP | cytoplasm | 1.3.1.0 | kb|g.236173.CDS.1234 | -
11-methyl-3-oxo-dodecanoyl-ACP:NADP+ oxidoreductase | H+ + NADPH + 11-methyl-3-oxo-dodecanoyl-ACP <-> NADP + 11-methyl-3-hydroxy-dodecanoyl-ACP | cytoplasm | 1.1.1.0 | kb|g.236173.CDS.1233 | -
(3R)-3-Hydroxydodecanoyl-[acyl-carrier-protein]:NADP+ oxidoreductase | NADP + D-3-Hydroxydodecanoyl-[acp] <-> H+ + NADPH + 3-oxododecanoyl-acp | cytoplasm | 1.1.1.100, 2.3.1.85, 2.3.1.86 | kb|g.236173.CDS.1233 | -
3-Hydroxyoctodecanoyl-ACP:NADP+ oxidoreductase | H+ + NADPH + 3-Oxooctodecanoyl-ACP <-> NADP + 3-Hydroxyoctodecanoyl-ACP | cytoplasm | 1.1.1.0 | kb|g.236173.CDS.1233 | -
8-methyl-3-oxo-decanoyl-ACP:NADP+ oxidoreductase | H+ + NADPH + 8-methyl-3-oxo-decanoyl-ACP <-> NADP + 8-methyl-3-hydroxy-decanoyl-ACP | cytoplasm | 1.1.1.0 | kb|g.236173.CDS.1233 | -
8-methyl-3-oxo-nonanoyl-ACP:NADP+ oxidoreductase | H+ + NADPH + 8-methyl-3-oxo-nonanoyl-ACP <-> NADP + 8-methyl-3-hydroxy-nonanoyl-ACP | cytoplasm | 1.1.1.0 | kb|g.236173.CDS.1233 | -
9-methyl-3-oxo-decanoyl-ACP:NADP+ oxidoreductase | H+ + NADPH + 9-methyl-3-oxo-decanoyl-ACP <-> NADP + 9-methyl-3-hydroxy-decanoyl-ACP | cytoplasm | 1.1.1.0 | kb|g.236173.CDS.1233 | -
7-methyl-trans-oct-2-enoyl-ACP:NAD+ oxidoreductase (A-specific) | H+ + NADH + 7-methyl-trans-oct-2-enoyl-ACP -> NAD + 7-methyl-octanoyl-ACP | cytoplasm | 1.3.1.0 | kb|g.236173.CDS.1234 | -
15-methyl-trans-hexa-dec-2-enoyl-ACP:NAD+ oxidoreductase (A-specific) | H+ + NADH + 15-methyl-trans-hexa-dec-2-enoyl-ACP -> NAD + 15-methyl-hexa-decanoyl-ACP | cytoplasm | 1.3.1.0 | kb|g.236173.CDS.1234 | -
4-methyl-trans-hex-2-enoyl-ACP:NAD+ oxidoreductase (A-specific) | H+ + NADH + 4-methyl-trans-hex-2-enoyl-ACP -> NAD + 4-methyl-hexanoyl-ACP | cytoplasm | 1.3.1.0 | kb|g.236173.CDS.1234 | -
(3R)-3-Hydroxypalmitoyl-[acyl-carrier-protein]:NADP+ oxidoreductase | NADP + R-3-hydroxypalmitoyl-acyl-carrierprotein- <-> H+ + NADPH + 3-oxohexadecanoyl-acp | cytoplasm | 1.1.1.100, 2.3.1.85, 2.3.1.86 | kb|g.236173.CDS.1233 | -
Octanoyl-[acyl-carrier protein]:malonyl-CoA | NAD + Octanoyl-ACP -> H+ + NADH + (2E)-Octenoyl-[acp] | cytoplasm | 1.3.1.9, 2.3.1.86 | kb|g.236173.CDS.1234 | -
12-methyl-trans-tridec-2-enoyl-ACP:NAD+ oxidoreductase (A-specific) | H+ + NADH + 12-methyl-trans-tridec-2-enoyl-ACP -> NAD + 12-methyl-tridecanoyl-ACP | cytoplasm | 1.3.1.0 | kb|g.236173.CDS.1234 | -
Tetradecanoyl-[acyl-carrier protein]:malonyl-CoA | NAD + Myristoyl-ACP -> H+ + NADH + (2E)-Tetradecenoyl-[acp] | cytoplasm | 1.3.1.9, 2.3.1.86 | kb|g.236173.CDS.1234 | -
9-methyl-trans-dec-2-enoyl-ACP:NAD+ oxidoreductase (A-specific) | H+ + NADH + 9-methyl-trans-dec-2-enoyl-ACP -> NAD + 9-methyl-decanoyl-ACP | cytoplasm | 1.3.1.0 | kb|g.236173.CDS.1234 | -
12-methyl-3-oxo-tridecanoyl-ACP:NADP+ oxidoreductase | H+ + NADPH + 12-methyl-3-oxo-tridecanoyl-ACP <-> NADP + 12-methyl-3-hydroxy-tridecanoyl-ACP | cytoplasm | 1.1.1.0 | kb|g.236173.CDS.1233 | -
6-methyl-3-oxo-octanoyl-ACP:NADP+ oxidoreductase | H+ + NADPH + 6-methyl-3-oxo-octanoyl-ACP <-> NADP + 6-methyl-3-hydroxy-octanoyl-ACP | cytoplasm | 1.1.1.0 | kb|g.236173.CDS.1233 | -
14-methyl-3-oxo-pentadecanoyl-ACP:NADP+ oxidoreductase | H+ + NADPH + 14-methyl-3-oxo-pentadecanoyl-ACP <-> NADP + 14-methyl-3-hydroxy-pentadecanoyl-ACP | cytoplasm | 1.1.1.0 | kb|g.236173.CDS.1233 | -
4-methyl-trans-pent-2-enoyl-ACP:NAD+ oxidoreductase (A-specific) | H+ + NADH + 4-methyl-trans-pent-2-enoyl-ACP -> NAD + 4-methyl-pentanoyl-ACP | cytoplasm | 1.3.1.0 | kb|g.236173.CDS.1234 | -
6-methyl-trans-hept-2-enoyl-ACP:NAD+ oxidoreductase (A-specific) | H+ + NADH + 6-methyl-trans-hept-2-enoyl-ACP -> NAD + 6-methyl-heptanoyl-ACP | cytoplasm | 1.3.1.0 | kb|g.236173.CDS.1234 | -
8-methyl-trans-dec-2-enoyl-ACP:NAD+ oxidoreductase (A-specific) | H+ + NADH + 8-methyl-trans-dec-2-enoyl-ACP -> NAD + 8-methyl-decanoyl-ACP | cytoplasm | 1.3.1.0 | kb|g.236173.CDS.1234 | -
4-methyl-3-oxo-pentanoyl-ACP:NADP+ oxidoreductase | H+ + NADPH + 4-methyl-3-oxo-pentanoyl-ACP <-> NADP + 4-methyl-3-hydroxy-pentanoyl-ACP | cytoplasm | 1.1.1.0 | kb|g.236173.CDS.1233 | -
Hexanoyl-[acyl-carrier protein]:malonyl-CoA | NAD + Hexanoyl-ACP -> H+ + NADH + (2E)-Hexenoyl-[acp] | cytoplasm | 1.3.1.9, 2.3.1.86 | kb|g.236173.CDS.1234 | -
5-methyl-trans-hex-2-enoyl-ACP:NAD+ oxidoreductase (A-specific) | H+ + NADH + 5-methyl-trans-hex-2-enoyl-ACP -> NAD + 5-methyl-hexanoyl-ACP | cytoplasm | 1.3.1.0 | kb|g.236173.CDS.1234 | -
(3R)-3-Hydroxybutanoyl-[acyl-carrier protein]:NADP+ oxidoreductase | NADP + (R)-3-Hydroxybutanoyl-[acyl-carrier protein] <-> H+ + NADPH + Acetoacetyl-ACP | cytoplasm | 1.1.1.100, 2.3.1.85, 2.3.1.86 | kb|g.236173.CDS.1233 | -
13-methyl-3-oxo-tetra-decanoyl-ACP:NADP+ oxidoreductase | H+ + NADPH + 13-methyl-3-oxo-tetra-decanoyl-ACP <-> NADP + 13-methyl-3-hydroxy-tetra-decanoyl-ACP | cytoplasm | 1.1.1.0 | kb|g.236173.CDS.1233 | -
(3R)-3-Hydroxydecanoyl-[acyl-carrier-protein]:NADP+ oxidoreductase | NADP + (R)-3-Hydroxydecanoyl-[acyl-carrier protein] <-> H+ + NADPH + 3-oxodecanoyl-acp | cytoplasm | 1.1.1.100, 2.3.1.85, 2.3.1.86 | kb|g.236173.CDS.1233 | -
11-methyl-trans-dodec-2-enoyl-ACP:NAD+ oxidoreductase (A-specific) | H+ + NADH + 11-methyl-trans-dodec-2-enoyl-ACP -> NAD + 11-methyl-dodecanoyl-ACP | cytoplasm | 1.3.1.0 | kb|g.236173.CDS.1234 | -
8-methyl-trans-non-2-enoyl-ACP:NAD+ oxidoreductase (A-specific) | H+ + NADH + 8-methyl-trans-non-2-enoyl-ACP -> NAD + 8-methyl-nonanoyl-ACP | cytoplasm | 1.3.1.0 | kb|g.236173.CDS.1234 | -
4-methyl-3-oxo-hexanoyl-ACP:NADP+ oxidoreductase | H+ + NADPH + 4-methyl-3-oxo-hexanoyl-ACP <-> NADP + 4-methyl-3-hydroxy-hexanoyl-ACP | cytoplasm | 1.1.1.0 | kb|g.236173.CDS.1233 | -
14-methyl-trans-hexa-dec-2-enoyl-ACP:NAD+ oxidoreductase (A-specific) | H+ + NADH + 14-methyl-trans-hexa-dec-2-enoyl-ACP -> NAD + 14-methyl-hexa-decanoyl-ACP | cytoplasm | 1.3.1.0 | kb|g.236173.CDS.1234 | -
6-methyl-3-oxo-heptanoyl-ACP:NADP+ oxidoreductase | H+ + NADPH + 6-methyl-3-oxo-heptanoyl-ACP <-> NADP + 6-methyl-3-hydroxy-heptanoyl-ACP | cytoplasm | 1.1.1.0 | kb|g.236173.CDS.1233 | -
15-methyl-3-oxo-hexa-decanoyl-ACP:NADP+ oxidoreductase | H+ + NADPH + 15-methyl-3-oxo-hexa-decanoyl-ACP <-> NADP + 15-methyl-3-hydroxy-hexa-decanoyl-ACP | cytoplasm | 1.1.1.0 | kb|g.236173.CDS.1233 | -
Decanoyl-[acyl-carrier protein]:malonyl-CoA | NAD + Decanoyl-ACP -> H+ + NADH + (2E)-Decenoyl-[acp] | cytoplasm | 1.3.1.9, 2.3.1.86 | kb|g.236173.CDS.1234 | -
14-methyl-trans-pentadec-2-enoyl-ACP:NAD+ oxidoreductase (A-specific) | H+ + NADH + 14-methyl-trans-pentadec-2-enoyl-ACP -> NAD + 14-methyl-pentadecanoyl-ACP | cytoplasm | 1.3.1.0 | kb|g.236173.CDS.1234 | -
7-methyl-3-oxo-octanoyl-ACP:NADP+ oxidoreductase | H+ + NADPH + 7-methyl-3-oxo-octanoyl-ACP <-> NADP + 7-methyl-3-hydroxy-octanoyl-ACP | cytoplasm | 1.1.1.0 | kb|g.236173.CDS.1233 | -
14-methyl-3-oxo-hexa-decanoyl-ACP:NADP+ oxidoreductase | H+ + NADPH + 14-methyl-3-oxo-hexa-decanoyl-ACP <-> NADP + 14-methyl-3-hydroxy-hexa-decanoyl-ACP | cytoplasm | 1.1.1.0 | kb|g.236173.CDS.1233 | -

Genes: kb|g.236173.CDS.235, kb|g.236173.CDS.1233, kb|g.236173.CDS.1234

Subsystem: mycolic acid synthesis|Fatty Acid Biosynthesis FASII